# Cardiolipin Biosynthesis CL(12:0/a-15:0/18:2(9Z,11Z)/18:2(9Z,11Z)) (SMP0192148)

Organism: Homo sapiens
Category: Metabolite Pathway / Metabolic

## Reactions among these elements
1. Dihydroxyacetone phosphate + NADH => Glycerol 3-phosphate + NAD; catalyst: Glycerol-3-phosphate dehydrogenase [NAD(+)], cytoplasmic (GPD1)
2. Lauroyl-CoA + Glycerol 3-phosphate => Coenzyme A + LysoPA(12:0/0:0); catalyst: Glycerol-3-phosphate acyltransferase (GPAM), glycerol-3-phosphate acyltransferase

## Proteins
Glycerol-3-phosphate dehydrogenase [NAD(+)], cytoplasmic (GPD1, P21695); 1-Acyl-sn-glycerol-3-phosphate acyltransferase epsilon (AGPAT5, Q9NUQ2); Phosphatidate cytidylyltransferase 2 (CDS2, O95674); CDP-diacylglycerol--glycerol-3-phosphate 3-phosphatidyltransferase, mitochondrial (PGS1, Q32NB8); Phosphatidylglycerophosphatase and protein-tyrosine phosphatase 1 (PTPMT1, Q8WUK0); Cardiolipin synthase (CRLS1, Q9UJA2); Glycerol-3-phosphate acyltransferase

## Genes in the diagram
GPAM

## Metabolites
Anteisopentadecanoyl-CoA; CDP-DG(18:2(9Z,11Z)/18:2(9Z,11Z)); Coenzyme A; Cytidine monophosphate; Cytidine triphosphate; Dihydroxyacetone phosphate; Glycerol 3-phosphate; Hydrogen Ion; Lauroyl-CoA; LysoPA(12:0/0:0); NAD; NADH; PG(16:0/16:0); Phosphate; Pyrophosphate; Water

## Description
Cardiolipin (CL) is an important component of the inner mitochondrial membrane where it constitutes about 20% of the total lipid composition. It is essential for the optimal function of numerous enzymes that are involved in mitochondrial energy metabolism (Wikipedia). Cardiolipin biosynthesis occurs mainly in the mitochondria, but there also exists an alternative synthesis route for CDP-diacylglycerol that takes place in the endoplasmic reticulum. This second route may supplement this pathway. All membrane-localized enzymes are coloured dark green in the image. First, dihydroxyacetone phosphate (or glycerone phosphate) from glycolysis is used by the cytosolic enzyme glycerol-3-phosphate dehydrogenase [NAD(+)] to synthesize sn-glycerol 3-phosphate. Second, the mitochondrial outer membrane enzyme glycerol-3-phosphate acyltransferase esterifies an acyl-group to the sn-1 position of sn-glycerol 3-phosphate to form 1-acyl-sn-glycerol 3-phosphate (lysophosphatidic acid or LPA). Third, the enzyme 1-acyl-sn-glycerol-3-phosphate acyltransferase converts LPA into phosphatidic acid (PA or 1,2-diacyl-sn-glycerol 3-phosphate) by esterifying an acyl-group to the sn-2 position of the glycerol backbone. PA is then transferred to the inner mitochondrial membrane to continue cardiolipin synthesis. Fourth, magnesium-dependent phosphatidate cytidylyltransferase catalyzes the conversion of PA into CDP-diacylglycerol. Fifth, CDP-diacylglycerol--glycerol-3-phosphate 3-phosphatidyltransferase synthesizes phosphatidylglycerophosphate (PGP). Sixth, phosphatidylglycerophosphatase and protein-tyrosine phosphatase dephosphorylates PGP to form phosphatidylglycerol (PG). Last, cardiolipin synthase catalyzes the synthesis of cardiolipin by transferring a phosphatidyl group from a second CDP-diacylglycerol to PG. It requires a divalent metal cation cofactor.

## References
PMID 16678169, PMID 21173190, PMID 22409430, PMID 16460752, PMID 24549054, PMID 7772607, PMID 14702039, PMID 17974005